reduced_model_S3 (LewisLabUCSD/iCHO3K): VITAMIN B2 METABOLISM
Organism: an organism or community that the file does not name
3 reactions and 3 genes.

- 4 proton + o2 + 4 iron (fe2+) -> 2 h2o + 4 iron (fe3+) in the cytosol. Ferroxidase (EC 1.16.3.1), encoded by Heph.
- h2o + fmn c17h19n4o9p -> phosphate + riboflavin c17h20n4o6 in the cytosol. acid phosphatase (FMN) (EC 3.1.3.102, 3.1.3.2), encoded by Acp1.
- atp c10h12n5o13p3 + riboflavin c17h20n4o6 -> proton + adp c10h12n5o10p2 + fmn c17h19n4o9p in the cytosol. riboflavin kinase (EC 2.7.1.26), encoded by Rfk.